output_orthofinder_from_IAI1 (PaulineGHG/aucomana): glycogen biosynthesis III (from alpha-maltose 1-phosphate)
Organism: an organism or community that the file does not name
4 reactions and 4 genes.

1. phosphoglucomutase (PHOSPHOGLUCMUT-RXN)
   α-D-glucopyranose 1-phosphate <-> D-glucopyranose 6-phosphate  (cytosol)
   Genes: EC042_0716

2. trehalose-6-phosphate synthase (RXN-761)
   ADP-α-D-glucose + D-glucopyranose 6-phosphate -> α,α-trehalose 6-phosphate + ADP + H+  (cytosol)
   Genes: EC042_2060

3. trehalose-6-phosphate phosphatase, biosynthetic (TREHALOSEPHOSPHA-RXN)
   α,α-trehalose 6-phosphate + H2O -> α,α-trehalose + phosphate  (cytosol)
   Genes: EC042_2061

4. 1,4-alpha-glucan branching enzyme (RXN-18777)
   a (1→4)-α-D-glucan -> a GlgE-glycogen  (cytosol)
   Genes: EC042_3699

Genes: EC042_0716, EC042_3699, EC042_2060, EC042_2061